A KEGG organism pathway
Organism: Prochlorococcus marinus subsp. pastoris CCMP1986 (Prokaryotes > Bacteria > Cyanobacteriota > Prochlorococcus)
The steps and any description are KEGG's general ones. This genome's genes are matched to them by orthology.

Reaction sequence 1 (genes listed for only part of it):
Step 1: D-Erythrose 4-phosphate <=> 4-Phospho-D-erythronate. Reaction R01825. No gene is listed for this step.
Step 2: 4-Phospho-D-erythronate <=> 2-Oxo-3-hydroxy-4-phosphobutanoate. Reaction R04210. No gene is listed for this step.
Step 3: 2-Oxo-3-hydroxy-4-phosphobutanoate <=> O-Phospho-4-hydroxy-L-threonine. Reaction R05085. No gene is listed for this step.
Step 4: O-Phospho-4-hydroxy-L-threonine => 2-Amino-3-oxo-4-phosphonooxybutyrate. O-Phospho-4-hydroxy-L-threonine + NAD+ <=> 2-Amino-3-oxo-4-phosphonooxybutyrate + NADH + H+ (R05681, EC 1.1.1.262). Catalysed by 4-hydroxythreonine-4-phosphate dehydrogenase: pdxA (PMM0028).
Step 5: 2-Amino-3-oxo-4-phosphonooxybutyrate => 3-Amino-2-oxopropyl phosphate. 2-Amino-3-oxo-4-phosphonooxybutyrate <=> 3-Amino-2-oxopropyl phosphate + CO2 (R07406, EC 1.1.1.262). Catalysed by 4-hydroxythreonine-4-phosphate dehydrogenase: pdxA.
Step 6: 3-Amino-2-oxopropyl phosphate => Pyridoxine phosphate. 3-Amino-2-oxopropyl phosphate + 1-Deoxy-D-xylulose 5-phosphate <=> Pyridoxine phosphate + Orthophosphate + 2 H2O (R05838, EC 2.6.99.2). Catalysed by pyridoxine 5-phosphate synthase: pdxJ (PMM1107).
Step 7: Pyridoxine phosphate => Pyridoxal phosphate. Pyridoxine phosphate + Oxygen <=> Hydrogen peroxide + Pyridoxal phosphate (R00278, EC 1.4.3.5). Catalysed by pyridoxamine 5'-phosphate oxidase: PMM1358.

Further reactions:
* O-Phospho-4-hydroxy-L-threonine => 4-Hydroxy-L-threonine. O-Phospho-4-hydroxy-L-threonine + H2O <=> 4-Hydroxy-L-threonine + Orthophosphate (R05086, EC 4.2.3.1). Catalysed by threonine synthase: thrC (PMM1716).
* Pyridoxine <=> Pyridoxal. Pyridoxine + NADP+ <=> Pyridoxal + NADPH + H+ (R01708, EC 1.1.1.65). Catalysed by pyridoxine 4-dehydrogenase: PMM0052.
* Pyridoxine <=> Pyridoxal. Pyridoxine + Oxygen <=> Pyridoxal + Hydrogen peroxide (R01711, EC 1.4.3.5). Catalysed by pyridoxamine 5'-phosphate oxidase: PMM1358.
* Pyridoxamine phosphate => Pyridoxal phosphate. Pyridoxamine phosphate + H2O + Oxygen <=> Pyridoxal phosphate + Ammonia + Hydrogen peroxide (R00277, EC 1.4.3.5). Catalysed by pyridoxamine 5'-phosphate oxidase: PMM1358.
* Pyridoxamine <=> Pyridoxal. Pyridoxamine + H2O + Oxygen <=> Pyridoxal + Ammonia + Hydrogen peroxide (R01710, EC 1.4.3.5). Catalysed by pyridoxamine 5'-phosphate oxidase: PMM1358.

The pathway described above: Vitamin B6 metabolism - Prochlorococcus marinus subsp. pastoris CCMP1986
KEGG pathway pmm00750
Class: Metabolism > Metabolism of cofactors and vitamins
